AGORA2 Clostridium bolteae 90B7: Pyruvate metabolism
Organism: Clostridium bolteae 90B7
27 reactions and 73 genes.

1. aldehyde dehydrogenase (aminoacetaldehyde, nad[c]), EC 1.2.1.3
   Aminoacetaldehyde + H2O + NAD+ ⇌ Glycine + 2 H+ + NADH  (cytosol)
   Genes: WP_038281837.1 or HMPREF1096_RS27515 or WP_002568442.1 or HMPREF1096_RS23165 or WP_007038680.1

2. (R)-Acetoin racemase
   (R)-Acetoin ⇌ (S)-Acetoin  (cytosol)
   Genes: HMPREF1096_RS26770 or WP_002569563.1 or HMPREF1096_RS01245 or WP_002564526.1

3. alcohol dehydrogenase (glycerol), EC 1.1.1.1
   D-Glyceraldehyde + H+ + NADH ⇌ Glycerol + NAD+  (cytosol)
   Genes: WP_002569712.1 or WP_002567776.1 or WP_002566936.1 or WP_002569469.1 or WP_002565974.1 or HMPREF1096_RS08535 or WP_002565815.1 or WP_002568814.1 or HMPREF1096_RS25360

4. alcohol dehydrogenase (butanol), EC 1.1.1.-
   butanol + NAD+ ⇌ Butanal + H+ + NADH  (cytosol)
   Genes: (HMPREF1096_RS26305 or HMPREF1096_RS19170 or HMPREF1096_RS22560) and unknown gene

5. Dihydroxyacetone phosphotransferase, EC 2.7.1.121
   glycerone + Phosphoenolpyruvate → Dihydroxyacetone phosphate + Pyruvate  (cytosol)
   Genes: HMPREF1096_RS25995 or HMPREF1096_RS25995 or (HMPREF1096_RS26000 or HMPREF1096_RS10910) or (HMPREF1096_RS26005 or HMPREF1096_RS10915)

6. Methylglyoxal Synthase, EC 4.2.3.3
   Dihydroxyacetone phosphate → methylglyoxal + phosphate  (cytosol)
   Genes: HMPREF1096_RS17480 or WP_002568948.1 or HMPREF1096_RS23645 or WP_002567726.1

7. Lactoylglutathione Lyase, EC 4.4.1.5
   Reduced glutathione + methylglyoxal → (R)-S-lactoylglutathionate(1-)  (cytosol)
   Genes: HMPREF1096_RS01205 or WP_002564519.1 or WP_002566527.1

8. Hydroxyacylglutathione Hydrolase, EC 3.1.2.6
   H2O + (R)-S-lactoylglutathionate(1-) → Reduced glutathione + H+ + D-lactate  (cytosol)
   Genes: HMPREF1096_RS23975

9. 2-aceto-2-hydroxybutanoate synthase, EC 2.2.1.6
   2-Oxobutanoate + H+ + Pyruvate → (S)-2-Aceto-2-hydroxybutanoate + CO2  (cytosol)
   Genes: WP_002566554.1

10. acetylenedicarboxylate carboxy-lyase (pyruvate-forming)
   Acetylenedicarboxylate + H2O + H+ ⇌ CO2 + Pyruvate  (cytosol)
   Genes: WP_002567290.1

11. 4-hydroxy-2-oxohexanoate pyruvate-lyase (propanal-forming)
   Propanal + Pyruvate ⇌ 4-Hydroxy-2-oxohexanoate  (cytosol)
   Genes: HMPREF1096_RS15590

12. pyruvate formate lyase, EC 2.3.1.54
   CoA + Pyruvate → Acetyl-CoA + Formate  (cytosol)
   Genes: (HMPREF1096_RS23050 or HMPREF1096_RS13345 or HMPREF1096_RS13340 or HMPREF1096_RS22970 or HMPREF1096_RS13275) or (HMPREF1096_RS13270 or HMPREF1096_RS13350 or HMPREF1096_RS23045)

13. acetaldehyde dehydrogenase (acetylating), EC 1.2.1.10
   Acetaldehyde + CoA + NAD+ ⇌ Acetyl-CoA + H+ + NADH  (cytosol)
   Genes: HMPREF1096_RS25360

14. Acetyl-CoA:carbon-dioxide ligase (ADP-forming), EC 6.4.1.2
   Acetyl-CoA + Carboxybiotin-carboxyl-carrier protein → Holocarboxylase (biotin covalent bound to Lys residue of apoC) + Malonyl-CoA  (cytosol)
   Genes: (HMPREF1096_RS19925 or HMPREF1096_RS07680) and HMPREF1096_RS19925

15. Pyruvate-flavodoxin oxidoreductase (EC 1.2.7.-), EC 1.2.7.1
   Acetyl-CoA + CO2 + Reduced ferredoxin ⇌ CoA + Oxidized ferredoxin + H+ + Pyruvate  (cytosol)
   Genes: HMPREF1096_RS03465 or HMPREF1096_RS03450 or HMPREF1096_RS03455 or HMPREF1096_RS03460 or HMPREF1096_RS01865

16. phosphotransacetylase, EC 2.3.1.8
   Acetyl-CoA + phosphate ⇌ Acetyl phosphate + CoA  (cytosol)
   Genes: HMPREF1096_RS00215 or WP_002564327.1

17. acetate kinase, EC 2.7.2.1
   Acetate + ATP ⇌ Acetyl phosphate + ADP  (cytosol)
   Genes: HMPREF1096_RS00210 or WP_002564326.1

18. acylphosphatase (2), EC 3.6.1.7
   Acetyl phosphate + H2O → Acetate + H+ + phosphate  (cytosol)
   Genes: HMPREF1096_RS14075

19. Pyrophosphate:acetate phosphotransferase
   Acetate + Diphosphate → Acetyl phosphate + phosphate  (cytosol)
   Genes: WP_002564590.1 or HMPREF1096_RS01570 or WP_002569611.1 or HMPREF1096_RS05260 or HMPREF1096_RS27025 or WP_002565321.1

20. 2-Hydroxyethylenedicarboxylate hydro-lyase
   enol-Oxaloacetate ⇌ Acetylenedicarboxylate + H2O  (cytosol)
   Genes: WP_002567290.1

21. Lactaldehyde Dehydrogenase, EC 1.2.1.22
   H2O + (S)-lactaldehyde + NAD+ → 2 H+ + L-lactate + NADH  (cytosol)
   Genes: HMPREF1096_RS21120

22. S lactate acetaldehyde lyase formate forming
   L-lactate → Acetaldehyde + Formate  (cytosol)
   Genes: HMPREF1096_RS09365 or HMPREF1096_RS17665 or HMPREF1096_RS19235

23. L-Lactate dehydrogenase, irreversible
   2 Ferricytochrome c + L-lactate → 2 Ferrocytochrome C + 2 H+ + Pyruvate  (cytosol)
   Genes: HMPREF1096_RS05070 or WP_024725852.1

24. L-Lactate dehydrogenase (ubiquinone), EC 1.1.2.3
   L-lactate + Ubiquinone-8 → Pyruvate + Ubiquinol-8  (cytosol)
   Genes: HMPREF1096_RS05070 or WP_024725852.1

25. L-Lactate dehydrogenase (menaquinone), EC 1.1.2.3
   L-lactate + Menaquinone 8 → Menaquinol 8 + Pyruvate  (cytosol)
   Genes: WP_024725852.1 or HMPREF1096_RS05070

26. Lactaldehyde reductase (glycolaldehyde)
   glycolaldehyde + H+ + NADH ⇌ 1,2-Ethanediol + NAD+  (cytosol)
   Genes: WP_002569784.1 or HMPREF1096_RS27890

27. Malic Enzyme (NADP), EC 1.1.1.40
   L-malate + NADP+ → CO2 + NADPH + Pyruvate  (cytosol)
   Genes: HMPREF1096_RS03525 or HMPREF1096_RS15440

Genes: WP_038281837.1, HMPREF1096_RS27515, WP_002568442.1, HMPREF1096_RS23165, WP_007038680.1, HMPREF1096_RS25360, HMPREF1096_RS19925, HMPREF1096_RS07680, WP_002566554.1, HMPREF1096_RS00210, WP_002564326.1, WP_002567290.1, HMPREF1096_RS26770, WP_002569563.1, HMPREF1096_RS01245, WP_002564526.1, HMPREF1096_RS14075, WP_002569712.1, WP_002567776.1, WP_002566936.1, WP_002569469.1, WP_002565974.1, HMPREF1096_RS08535, WP_002565815.1, WP_002568814.1, HMPREF1096_RS26305, HMPREF1096_RS19170, HMPREF1096_RS22560, HMPREF1096_RS25995, HMPREF1096_RS26000, HMPREF1096_RS10910, HMPREF1096_RS26005, HMPREF1096_RS10915, HMPREF1096_RS23975, HMPREF1096_RS15590, HMPREF1096_RS09365, HMPREF1096_RS17665, HMPREF1096_RS19235, HMPREF1096_RS21120, WP_002569784.1, HMPREF1096_RS27890, HMPREF1096_RS01205, WP_002564519.1, WP_002566527.1, HMPREF1096_RS05070, WP_024725852.1, HMPREF1096_RS03525, HMPREF1096_RS15440, HMPREF1096_RS17480, WP_002568948.1, HMPREF1096_RS23645, WP_002567726.1, HMPREF1096_RS23050, HMPREF1096_RS13345, HMPREF1096_RS13340, HMPREF1096_RS22970, HMPREF1096_RS13275, HMPREF1096_RS13270, HMPREF1096_RS13350, HMPREF1096_RS23045, HMPREF1096_RS03465, HMPREF1096_RS03450, HMPREF1096_RS03455, HMPREF1096_RS03460, HMPREF1096_RS01865, WP_002564590.1, HMPREF1096_RS01570, WP_002569611.1, HMPREF1096_RS05260, HMPREF1096_RS27025, WP_002565321.1, HMPREF1096_RS00215, WP_002564327.1